AGORA2 Salmonella enterica subsp enterica serovar Enteritidis str CDC 2010K 1808: Pyruvate metabolism
Organism: Salmonella enterica subsp enterica serovar Enteritidis str CDC 2010K 1808
24 reactions and 33 genes.

1. aldehyde dehydrogenase (aminoacetaldehyde, nad[c]) (AACGLYDH), EC 1.2.1.3
   Aminoacetaldehyde + Water + Nicotinamide adenine dinucleotide <-> Glycine + 2 proton + Nicotinamide adenine dinucleotide - reduced  (cytosol)
   Genes: SEEE1808_RS32605

2. 2-Oxogluterate synthase (AKGS), EC 1.2.4.2, 1.8.1.4, 2.3.1.61
   Carbon dioxide + Nicotinamide adenine dinucleotide - reduced + Succinyl-CoA -> 2-Oxoglutarate + Coenzyme A + Nicotinamide adenine dinucleotide  (cytosol)
   Genes: SEEE1808_RS42875 or SEEE1808_RS42880

3. alcohol dehydrogenase (glycerol) (ALCD19), EC 1.1.1.1
   D-Glyceraldehyde + proton + Nicotinamide adenine dinucleotide - reduced <-> Glycerol + Nicotinamide adenine dinucleotide  (cytosol)
   Genes: SEEE1808_RS35880 or SEEE1808_RS37980 or SEEE1808_RS26065

4. Lactaldehyde Dehydrogenase (LCADi), EC 1.2.1.22
   Water + (S)-lactaldehyde + Nicotinamide adenine dinucleotide -> 2 proton + L-lactate + Nicotinamide adenine dinucleotide - reduced  (cytosol)
   Genes: SEEE1808_RS44145 or SEEE1808_RS43405

5. L-Lactate dehydrogenase, irreversible (L_LACD)
   2 Ferricytochrome c + L-lactate -> 2 Ferrocytochrome C + 2 proton + Pyruvate  (cytosol)
   Genes: SEEE1808_RS28780

6. D-Lactate Dehydrogenase (LDH_D), EC 1.1.1.28
   D-lactate + Nicotinamide adenine dinucleotide <-> proton + Nicotinamide adenine dinucleotide - reduced + Pyruvate  (cytosol)
   Genes: SEEE1808_RS25295 or SEEE1808_RS35475

7. pyruvate formate lyase (PFL), EC 2.3.1.54
   Coenzyme A + Pyruvate -> Acetyl-CoA + Formate  (cytosol)
   Genes: (SEEE1808_RS46175 or SEEE1808_RS40100 or SEEE1808_RS43050 or SEEE1808_RS33250) or (SEEE1808_RS46185 or SEEE1808_RS43045 or SEEE1808_RS33245)

8. acetaldehyde dehydrogenase (acetylating) (ACALD), EC 1.2.1.10
   Acetaldehyde + Coenzyme A + Nicotinamide adenine dinucleotide <-> Acetyl-CoA + proton + Nicotinamide adenine dinucleotide - reduced  (cytosol)
   Genes: SEEE1808_RS37980 or SEEE1808_RS29975

9. Acetyl-CoA:carbon-dioxide ligase (ADP-forming) (ACCOACL), EC 6.4.1.2
   Acetyl-CoA + Carboxybiotin-carboxyl-carrier protein -> Holocarboxylase (biotin covalent bound to Lys residue of apoC) + Malonyl-CoA  (cytosol)
   Genes: SEEE1808_RS28880 and SEEE1808_RS30485

10. Pyruvate-flavodoxin oxidoreductase (EC 1.2.7.-) (POR4), EC 1.2.7.1
   Acetyl-CoA + Carbon dioxide + Reduced ferredoxin <-> Coenzyme A + Oxidized ferredoxin + proton + Pyruvate  (cytosol)
   Genes: SEEE1808_RS35460

11. pyruvate oxidase (POX), EC 1.2.2.2
   Water + Pyruvate + Ubiquinone-8 -> Acetate + Carbon dioxide + Ubiquinol-8  (cytosol)
   Genes: SEEE1808_RS32980

12. acetate kinase (ACKr), EC 2.7.2.1
   Acetate + ATP <-> Acetyl phosphate + ADP  (cytosol)
   Genes: SEEE1808_RS40095 or SEEE1808_RS30635

13. acylphosphatase (2) (ACYP_2), EC 3.6.1.7
   Acetyl phosphate + Water -> Acetate + proton + hydrogenphosphate  (cytosol)
   Genes: SEEE1808_RS45835

14. phosphotransacetylase (PTAr), EC 2.3.1.8
   Acetyl-CoA + hydrogenphosphate <-> Acetyl phosphate + Coenzyme A  (cytosol)
   Genes: SEEE1808_RS30630

15. pyruvate decarboxylase (PYRDC), EC 4.1.1.1
   proton + Pyruvate -> Acetaldehyde + Carbon dioxide  (cytosol)
   Genes: SEEE1808_RS30265

16. L-Lactate dehydrogenase (ubiquinone) (L_LACD2), EC 1.1.2.3
   L-lactate + Ubiquinone-8 -> Pyruvate + Ubiquinol-8  (cytosol)
   Genes: SEEE1808_RS28780

17. L-Lactate dehydrogenase (menaquinone) (L_LACD3), EC 1.1.2.3
   L-lactate + Menaquinone 8 -> Menaquinol 8 + Pyruvate  (cytosol)
   Genes: SEEE1808_RS28780

18. Malic Enzyme (NADP) (ME2), EC 1.1.1.40
   L-malate + Nicotinamide adenine dinucleotide phosphate -> Carbon dioxide + Nicotinamide adenine dinucleotide phosphate - reduced + Pyruvate  (cytosol)
   Genes: SEEE1808_RS29935

19. Methylglyoxal Synthase (MGSA), EC 4.2.3.3
   Dihydroxyacetone phosphate -> methylglyoxal + hydrogenphosphate  (cytosol)
   Genes: SEEE1808_RS45870

20. Lactoylglutathione Lyase (LGTHL), EC 4.4.1.5
   Reduced glutathione + methylglyoxal -> (R)-S-lactoylglutathionate(1-)  (cytosol)
   Genes: SEEE1808_RS36520

21. Hydroxyacylglutathione Hydrolase (GLYOX), EC 3.1.2.6
   Water + (R)-S-lactoylglutathionate(1-) -> Reduced glutathione + proton + D-lactate  (cytosol)
   Genes: SEEE1808_RS40440

22. D-Lactate dehydrogenase irreversible (D_LACD), EC 1.1.2.4, 1.1.2.5
   2 Ferricytochrome c + D-lactate -> 2 Ferrocytochrome C + 2 proton + Pyruvate  (cytosol)
   Genes: SEEE1808_RS35475 or SEEE1808_RS25295

23. D-lactate dehydrogenase (LDH_D2), EC 1.1.2.4
   D-lactate + Ubiquinone-8 -> Pyruvate + Ubiquinol-8  (cytosol)
   Genes: SEEE1808_RS35475 or SEEE1808_RS25295

24. phosphoenolpyruvate carboxylase, reversible (PPCr), EC 4.1.1.31
   proton + Oxaloacetate + hydrogenphosphate <-> Carbon dioxide + Water + Phosphoenolpyruvate  (cytosol)
   Genes: SEEE1808_RS43025

Genes: SEEE1808_RS32605, SEEE1808_RS37980, SEEE1808_RS29975, SEEE1808_RS28880, SEEE1808_RS30485, SEEE1808_RS40095, SEEE1808_RS30635, SEEE1808_RS45835, SEEE1808_RS42875, SEEE1808_RS42880, SEEE1808_RS35880, SEEE1808_RS26065, SEEE1808_RS35475, SEEE1808_RS25295, SEEE1808_RS40440, SEEE1808_RS44145, SEEE1808_RS43405, SEEE1808_RS36520, SEEE1808_RS28780, SEEE1808_RS29935, SEEE1808_RS45870, SEEE1808_RS46175, SEEE1808_RS40100, SEEE1808_RS43050, SEEE1808_RS33250, SEEE1808_RS46185, SEEE1808_RS43045, SEEE1808_RS33245, SEEE1808_RS35460, SEEE1808_RS32980, SEEE1808_RS43025, SEEE1808_RS30630, SEEE1808_RS30265